Cardiolipin Biosynthesis CL(14:0/i-16:0/i-22:0/i-24:0) (SMP0203805)

Organism: Homo sapiens
Category: Metabolite Pathway / Metabolic

Reactions among these elements:
1. Dihydroxyacetone phosphate + NADH => Glycerol 3-phosphate + NAD; enzyme: Glycerol-3-phosphate dehydrogenase [NAD(+)], cytoplasmic (GPD1)
2. Tetradecanoyl-CoA  + Glycerol 3-phosphate => Coenzyme A + LysoPA(14:0/0:0); enzyme: Glycerol-3-phosphate acyltransferase (GPAM), glycerol-3-phosphate acyltransferase

Proteins:
Glycerol-3-phosphate dehydrogenase [NAD(+)], cytoplasmic (GPD1, P21695); 1-Acyl-sn-glycerol-3-phosphate acyltransferase epsilon (AGPAT5, Q9NUQ2); Phosphatidate cytidylyltransferase 2 (CDS2, O95674); CDP-diacylglycerol--glycerol-3-phosphate 3-phosphatidyltransferase, mitochondrial (PGS1, Q32NB8); Phosphatidylglycerophosphatase and protein-tyrosine phosphatase 1 (PTPMT1, Q8WUK0); Cardiolipin synthase (CRLS1, Q9UJA2); Glycerol-3-phosphate acyltransferase

Genes in the diagram:
GPAM

Metabolites:
CDP-DG(i-22:0/i-24:0); Coenzyme A; Cytidine monophosphate; Cytidine triphosphate; Dihydroxyacetone phosphate; Glycerol 3-phosphate; Hydrogen Ion; Isohexadecanoyl-CoA; LysoPA(14:0/0:0); NAD; NADH; PG(16:0/16:0); Phosphate; Pyrophosphate; Tetradecanoyl-CoA ; Water

Description:
Cardiolipin (CL) is an important component of the inner mitochondrial membrane where it constitutes about 20% of the total lipid composition. It is essential for the optimal function of numerous enzymes that are involved in mitochondrial energy metabolism (Wikipedia). Cardiolipin biosynthesis occurs mainly in the mitochondria, but there also exists an alternative synthesis route for CDP-diacylglycerol that takes place in the endoplasmic reticulum. This second route may supplement this pathway. All membrane-localized enzymes are coloured dark green in the image. First, dihydroxyacetone phosphate (or glycerone phosphate) from glycolysis is used by the cytosolic enzyme glycerol-3-phosphate dehydrogenase [NAD(+)] to synthesize sn-glycerol 3-phosphate. Second, the mitochondrial outer membrane enzyme glycerol-3-phosphate acyltransferase esterifies an acyl-group to the sn-1 position of sn-glycerol 3-phosphate to form 1-acyl-sn-glycerol 3-phosphate (lysophosphatidic acid or LPA). Third, the enzyme 1-acyl-sn-glycerol-3-phosphate acyltransferase converts LPA into phosphatidic acid (PA or 1,2-diacyl-sn-glycerol 3-phosphate) by esterifying an acyl-group to the sn-2 position of the glycerol backbone. PA is then transferred to the inner mitochondrial membrane to continue cardiolipin synthesis. Fourth, magnesium-dependent phosphatidate cytidylyltransferase catalyzes the conversion of PA into CDP-diacylglycerol. Fifth, CDP-diacylglycerol--glycerol-3-phosphate 3-phosphatidyltransferase synthesizes phosphatidylglycerophosphate (PGP). Sixth, phosphatidylglycerophosphatase and protein-tyrosine phosphatase dephosphorylates PGP to form phosphatidylglycerol (PG). Last, cardiolipin synthase catalyzes the synthesis of cardiolipin by transferring a phosphatidyl group from a second CDP-diacylglycerol to PG. It requires a divalent metal cation cofactor.

References:
PMID 16678169, PMID 21173190, PMID 22409430, PMID 16460752, PMID 24549054, PMID 7772607, PMID 14702039, PMID 17974005